Fatty acid oxidation in Cutibacterium avidum 44067
Subsystem of Propionibacterium avidum 44067 (epalanques/MSBHH), a genome-scale metabolic model of Cutibacterium avidum 44067. It holds 13 reactions and 5 genes.

reaction | equation | compartment | EC | gene rule | PMID
ACOATA: Acetyl-CoA ACP transacylase | acyl carrier protein + Acetyl-CoA ⇌ Coenzyme A + Acetyl-ACP | cytosol | 2.3.1.38 | g.30858.CDS.1423 and g.30858.CDS.1558 | -
FACOAL140: fatty-acid--CoA ligase (tetradecanoate) | Coenzyme A + ATP + tetradecanoate (n-C14:0) ⇌ AMP + Diphosphate + Tetradecanoyl-CoA (n-C14:0CoA) | cytosol | 6.2.1.3 | g.30858.CDS.847 or g.30858.CDS.2353 | -
FACOAL160: fatty-acid--CoA ligase (hexadecanoate) | Coenzyme A + ATP + Hexadecanoate (n-C16:0) ⇌ AMP + Diphosphate + Palmitoyl-CoA (n-C16:0CoA) | cytosol | 6.2.1.3 | g.30858.CDS.2353 or g.30858.CDS.847 | -
FACOAL161: fatty-acid--CoA ligase (hexadecenoate) | Coenzyme A + ATP + Hexadecenoate (n-C16:1) ⇌ AMP + Diphosphate + Hexadecenoyl-CoA (n-C16:1CoA) | cytosol | 3.1.2.14 | g.30858.CDS.847 or g.30858.CDS.2353 | -
FACOAL180: fatty-acid--CoA ligase (octadecanoate) | Coenzyme A + ATP + octadecanoate (n-C18:0) ⇌ AMP + Diphosphate + Stearoyl-CoA (n-C18:0CoA) | cytosol | 6.2.1.3 | g.30858.CDS.2353 or g.30858.CDS.847 | -
FACOAL181: fatty-acid--CoA ligase (octadecenoate) | Coenzyme A + ATP + octadecenoate (n-C18:1) ⇌ AMP + Diphosphate + Octadecenoyl-CoA (n-C18:1CoA) | cytosol | 6.2.1.3 | g.30858.CDS.2353 or g.30858.CDS.847 | -
FACOALAI15: fatty-acid--CoA ligase (ANTEISO15) | Coenzyme A + ATP + Fatty acid (Anteiso-C15:0) ⇌ AMP + Diphosphate + fa4coa,Anteiso-C15:0 CoA Anteisopentadecanoyl-CoA | cytosol | 6.2.1.3 | g.30858.CDS.847 or g.30858.CDS.2353 | -
FACOALAI17: fatty-acid--CoA ligase (ANTEISO17) | Coenzyme A + ATP + Fatty acid (Anteiso-C17:0) ⇌ AMP + Diphosphate + fa12coa,Anteiso-C17:0 CoA Anteisoheptadecanoyl-CoA | cytosol | 6.2.1.3 | g.30858.CDS.847 or g.30858.CDS.2353 | -
FACOALI14: fatty-acid--CoA ligase (ISO14) | Coenzyme A + ATP + Fatty acid (Iso-C14:0) ⇌ AMP + Diphosphate + fa1coa,Iso-C14:0 CoA Isotetradecanoyl-CoA | cytosol | 6.2.1.3 | g.30858.CDS.2353 or g.30858.CDS.847 | -
FACOALI15: fatty-acid--CoA ligase (ISO15) | Coenzyme A + ATP + Fatty acid (Iso-C15:0) ⇌ AMP + Diphosphate + fa3coa,Iso-C15:0 CoA Isopentadecanoyl-CoA | cytosol | 6.2.1.3 | g.30858.CDS.2353 or g.30858.CDS.847 | -
FACOALI16: fatty-acid--CoA ligase (ISO16) | Coenzyme A + ATP + Fatty acid (iso-C16:0) ⇌ AMP + Diphosphate + fa6coa,Iso-C16:0 CoA Isohexadecanoyl-CoA | cytosol | 6.2.1.3 | g.30858.CDS.2353 or g.30858.CDS.847 | -
FACOALI17: fatty-acid--CoA ligase (ISO17) | Coenzyme A + ATP + Fatty acid (Iso-C17:0) ⇌ AMP + Diphosphate + fa11coa, Iso-C17:0 CoA Isoheptadecanoyl-CoA | cytosol | 6.2.1.3 | g.30858.CDS.847 or g.30858.CDS.2353 | -
MCOATA: Malonyl-CoA-ACP transacylase | acyl carrier protein + Malonyl-CoA ⇌ Coenzyme A + Malonyl-[acyl-carrier protein] | cytosol | 2.3.1.85 | g.30858.CDS.1183 | -

Genes: g.30858.CDS.1423, g.30858.CDS.1558, g.30858.CDS.847, g.30858.CDS.2353, g.30858.CDS.1183